Pathway: Fatty acid biosynthesis - Xylella fastidiosa Hib4
KEGG pathway xfh00061
Organism: Xylella fastidiosa Hib4 (Prokaryotes > Bacteria > other Gammaproteobacteria > Xylella)
The steps and any description are KEGG's general ones. This genome's genes are matched to them by orthology.
Class: Metabolism > Lipid metabolism

Fatty acid biosynthesis, elongation (module M00083, complete in this genome):
1. Acetyl-[acyl-carrier protein] + Malonyl-[acyl-carrier protein] => Acetoacetyl-[acp]. Acetyl-[acyl-carrier protein] + Malonyl-[acyl-carrier protein] <=> Acetoacetyl-[acp] + CO2 + Acyl-carrier protein (R04355, EC 2.3.1.179, 2.3.1.41). Catalysed by 3-oxoacyl-[acyl-carrier-protein] synthase I: XFHB_07220, XFHB_07755; 3-oxoacyl-[acyl-carrier-protein] synthase II: fabF (XFHB_02740).
2. Acetoacetyl-[acp] <=> (3R)-3-Hydroxybutanoyl-[acyl-carrier protein]. (3R)-3-Hydroxybutanoyl-[acyl-carrier protein] + NADP+ <=> Acetoacetyl-[acp] + NADPH + H+ (R04533, EC 1.1.1.100). Catalysed by 3-oxoacyl-[acyl-carrier protein] reductase: fabG (XFHB_00710), fabG (XFHB_02730).
3. (3R)-3-Hydroxybutanoyl-[acyl-carrier protein] <=> But-2-enoyl-[acyl-carrier protein]. (3R)-3-Hydroxybutanoyl-[acyl-carrier protein] <=> But-2-enoyl-[acyl-carrier protein] + H2O (R04428, EC 4.2.1.59). Catalysed by 3-hydroxyacyl-[acyl-carrier protein] dehydratase / trans-2-decenoyl-[acyl-carrier protein] isomerase: fabA (XFHB_02340); 3-hydroxyacyl-[acyl-carrier-protein] dehydratase: fabZ (XFHB_10290).
4. But-2-enoyl-[acyl-carrier protein] <=> Butyryl-[acp]. Butyryl-[acp] + NAD+ <=> But-2-enoyl-[acyl-carrier protein] + NADH + H+ (R04429, EC 1.3.1.9). Catalysed by enoyl-[acyl-carrier protein] reductase / trans-2-enoyl-CoA reductase (NAD+): XFHB_06145.
5. Butyryl-[acp] + Malonyl-[acyl-carrier protein] => 3-Oxohexanoyl-[acp]. Butyryl-[acp] + Malonyl-[acyl-carrier protein] <=> 3-Oxohexanoyl-[acp] + CO2 + Acyl-carrier protein (R04952, EC 2.3.1.179, 2.3.1.41). Catalysed by 3-oxoacyl-[acyl-carrier-protein] synthase I: XFHB_07220, XFHB_07755; 3-oxoacyl-[acyl-carrier-protein] synthase II: fabF.
6. 3-Oxohexanoyl-[acp] <=> (3R)-3-Hydroxyhexanoyl-[acyl-carrier protein]. (3R)-3-Hydroxyhexanoyl-[acyl-carrier protein] + NADP+ <=> 3-Oxohexanoyl-[acp] + NADPH + H+ (R04953, EC 1.1.1.100). Catalysed by 3-oxoacyl-[acyl-carrier protein] reductase: fabG.
7. (3R)-3-Hydroxyhexanoyl-[acyl-carrier protein] <=> trans-Hex-2-enoyl-[acp]. (3R)-3-Hydroxyhexanoyl-[acyl-carrier protein] <=> trans-Hex-2-enoyl-[acp] + H2O (R04954, EC 4.2.1.59). Catalysed by 3-hydroxyacyl-[acyl-carrier protein] dehydratase / trans-2-decenoyl-[acyl-carrier protein] isomerase: fabA; 3-hydroxyacyl-[acyl-carrier-protein] dehydratase: fabZ.
8. trans-Hex-2-enoyl-[acp] <=> Hexanoyl-[acp]. Hexanoyl-[acp] + NAD+ <=> trans-Hex-2-enoyl-[acp] + NADH + H+ (R04955, EC 1.3.1.9). Catalysed by enoyl-[acyl-carrier protein] reductase / trans-2-enoyl-CoA reductase (NAD+): XFHB_06145.
9. Hexanoyl-[acp] + Malonyl-[acyl-carrier protein] => 3-Oxooctanoyl-[acp]. Hexanoyl-[acp] + Malonyl-[acyl-carrier protein] <=> 3-Oxooctanoyl-[acp] + CO2 + Acyl-carrier protein (R04957, EC 2.3.1.179, 2.3.1.41). Catalysed by 3-oxoacyl-[acyl-carrier-protein] synthase I: XFHB_07220, XFHB_07755; 3-oxoacyl-[acyl-carrier-protein] synthase II: fabF.
10. 3-Oxooctanoyl-[acp] <=> (3R)-3-Hydroxyoctanoyl-[acyl-carrier protein]. (3R)-3-Hydroxyoctanoyl-[acyl-carrier protein] + NADP+ <=> 3-Oxooctanoyl-[acp] + NADPH + H+ (R04536, EC 1.1.1.100). Catalysed by 3-oxoacyl-[acyl-carrier protein] reductase: fabG.
11. (3R)-3-Hydroxyoctanoyl-[acyl-carrier protein] <=> trans-Oct-2-enoyl-[acp]. (3R)-3-Hydroxyoctanoyl-[acyl-carrier protein] <=> trans-Oct-2-enoyl-[acp] + H2O (R04537, EC 4.2.1.59). Catalysed by 3-hydroxyacyl-[acyl-carrier protein] dehydratase / trans-2-decenoyl-[acyl-carrier protein] isomerase: fabA; 3-hydroxyacyl-[acyl-carrier-protein] dehydratase: fabZ.
12. trans-Oct-2-enoyl-[acp] <=> Octanoyl-[acp]. Octanoyl-[acp] + NAD+ <=> trans-Oct-2-enoyl-[acp] + NADH + H+ (R04958, EC 1.3.1.9). Catalysed by enoyl-[acyl-carrier protein] reductase / trans-2-enoyl-CoA reductase (NAD+): XFHB_06145.
13. Octanoyl-[acp] + Malonyl-[acyl-carrier protein] => 3-Oxodecanoyl-[acp]. Octanoyl-[acp] + Malonyl-[acyl-carrier protein] <=> 3-Oxodecanoyl-[acp] + CO2 + Acyl-carrier protein (R04960, EC 2.3.1.179, 2.3.1.41). Catalysed by 3-oxoacyl-[acyl-carrier-protein] synthase I: XFHB_07220, XFHB_07755; 3-oxoacyl-[acyl-carrier-protein] synthase II: fabF.
14. 3-Oxodecanoyl-[acp] <=> (3R)-3-Hydroxydecanoyl-[acyl-carrier protein]. (3R)-3-Hydroxydecanoyl-[acyl-carrier protein] + NADP+ <=> 3-Oxodecanoyl-[acp] + NADPH (R04534, EC 1.1.1.100). Catalysed by 3-oxoacyl-[acyl-carrier protein] reductase: fabG.
15. (3R)-3-Hydroxydecanoyl-[acyl-carrier protein] <=> trans-Dec-2-enoyl-[acp]. (3R)-3-Hydroxydecanoyl-[acyl-carrier protein] <=> trans-Dec-2-enoyl-[acp] + H2O (R04535, EC 4.2.1.59). Catalysed by 3-hydroxyacyl-[acyl-carrier protein] dehydratase / trans-2-decenoyl-[acyl-carrier protein] isomerase: fabA; 3-hydroxyacyl-[acyl-carrier-protein] dehydratase: fabZ.
16. trans-Dec-2-enoyl-[acp] <=> Decanoyl-[acp]. Decanoyl-[acp] + NAD+ <=> trans-Dec-2-enoyl-[acp] + NADH + H+ (R04961, EC 1.3.1.9). Catalysed by enoyl-[acyl-carrier protein] reductase / trans-2-enoyl-CoA reductase (NAD+): XFHB_06145.
17. Decanoyl-[acp] + Malonyl-[acyl-carrier protein] => 3-Oxododecanoyl-[acp]. Decanoyl-[acp] + Malonyl-[acyl-carrier protein] <=> 3-Oxododecanoyl-[acp] + CO2 + Acyl-carrier protein (R04963, EC 2.3.1.179, 2.3.1.41). Catalysed by 3-oxoacyl-[acyl-carrier-protein] synthase I: XFHB_07220, XFHB_07755; 3-oxoacyl-[acyl-carrier-protein] synthase II: fabF.
18. 3-Oxododecanoyl-[acp] <=> (3R)-3-Hydroxydodecanoyl-[acyl-carrier protein]. (3R)-3-Hydroxydodecanoyl-[acyl-carrier protein] + NADP+ <=> 3-Oxododecanoyl-[acp] + NADPH + H+ (R04964, EC 1.1.1.100). Catalysed by 3-oxoacyl-[acyl-carrier protein] reductase: fabG.
19. (3R)-3-Hydroxydodecanoyl-[acyl-carrier protein] <=> trans-Dodec-2-enoyl-[acp]. (3R)-3-Hydroxydodecanoyl-[acyl-carrier protein] <=> trans-Dodec-2-enoyl-[acp] + H2O (R04965, EC 4.2.1.59). Catalysed by 3-hydroxyacyl-[acyl-carrier protein] dehydratase / trans-2-decenoyl-[acyl-carrier protein] isomerase: fabA; 3-hydroxyacyl-[acyl-carrier-protein] dehydratase: fabZ.
20. trans-Dodec-2-enoyl-[acp] <=> Dodecanoyl-[acyl-carrier protein]. Dodecanoyl-[acyl-carrier protein] + NAD+ <=> trans-Dodec-2-enoyl-[acp] + NADH + H+ (R04724, EC 1.3.1.9). Catalysed by enoyl-[acyl-carrier protein] reductase / trans-2-enoyl-CoA reductase (NAD+): XFHB_06145.
21. Dodecanoyl-[acyl-carrier protein] + Malonyl-[acyl-carrier protein] => 3-Oxotetradecanoyl-[acp]. Dodecanoyl-[acyl-carrier protein] + Malonyl-[acyl-carrier protein] <=> 3-Oxotetradecanoyl-[acp] + CO2 + Acyl-carrier protein (R04726, EC 2.3.1.179, 2.3.1.41). Catalysed by 3-oxoacyl-[acyl-carrier-protein] synthase I: XFHB_07220, XFHB_07755; 3-oxoacyl-[acyl-carrier-protein] synthase II: fabF.
22. 3-Oxotetradecanoyl-[acp] <=> (3R)-3-Hydroxytetradecanoyl-[acyl-carrier protein]. (3R)-3-Hydroxytetradecanoyl-[acyl-carrier protein] + NADP+ <=> 3-Oxotetradecanoyl-[acp] + NADPH + H+ (R04566, EC 1.1.1.100). Catalysed by 3-oxoacyl-[acyl-carrier protein] reductase: fabG.
23. (3R)-3-Hydroxytetradecanoyl-[acyl-carrier protein] <=> trans-Tetradec-2-enoyl-[acp]. (3R)-3-Hydroxytetradecanoyl-[acyl-carrier protein] <=> trans-Tetradec-2-enoyl-[acp] + H2O (R04568, EC 4.2.1.59). Catalysed by 3-hydroxyacyl-[acyl-carrier protein] dehydratase / trans-2-decenoyl-[acyl-carrier protein] isomerase: fabA; 3-hydroxyacyl-[acyl-carrier-protein] dehydratase: fabZ.
24. trans-Tetradec-2-enoyl-[acp] <=> Tetradecanoyl-[acp]. Tetradecanoyl-[acp] + NAD+ <=> trans-Tetradec-2-enoyl-[acp] + NADH + H+ (R04966, EC 1.3.1.9). Catalysed by enoyl-[acyl-carrier protein] reductase / trans-2-enoyl-CoA reductase (NAD+): XFHB_06145.
25. Tetradecanoyl-[acp] + Malonyl-[acyl-carrier protein] => 3-Oxohexadecanoyl-[acp]. Tetradecanoyl-[acp] + Malonyl-[acyl-carrier protein] <=> 3-Oxohexadecanoyl-[acp] + CO2 + Acyl-carrier protein (R04968, EC 2.3.1.179, 2.3.1.41). Catalysed by 3-oxoacyl-[acyl-carrier-protein] synthase I: XFHB_07220, XFHB_07755; 3-oxoacyl-[acyl-carrier-protein] synthase II: fabF.
26. 3-Oxohexadecanoyl-[acp] <=> (3R)-3-Hydroxypalmitoyl-[acyl-carrier protein]. (3R)-3-Hydroxypalmitoyl-[acyl-carrier protein] + NADP+ <=> 3-Oxohexadecanoyl-[acp] + NADPH + H+ (R04543, EC 1.1.1.100). Catalysed by 3-oxoacyl-[acyl-carrier protein] reductase: fabG.
27. (3R)-3-Hydroxypalmitoyl-[acyl-carrier protein] <=> trans-Hexadec-2-enoyl-[acp]. (3R)-3-Hydroxypalmitoyl-[acyl-carrier protein] <=> trans-Hexadec-2-enoyl-[acp] + H2O (R04544, EC 4.2.1.59). Catalysed by 3-hydroxyacyl-[acyl-carrier protein] dehydratase / trans-2-decenoyl-[acyl-carrier protein] isomerase: fabA; 3-hydroxyacyl-[acyl-carrier-protein] dehydratase: fabZ.
28. trans-Hexadec-2-enoyl-[acp] <=> Hexadecanoyl-[acp]. Hexadecanoyl-[acp] + NAD+ <=> trans-Hexadec-2-enoyl-[acp] + NADH + H+ (R04969, EC 1.3.1.9). Catalysed by enoyl-[acyl-carrier protein] reductase / trans-2-enoyl-CoA reductase (NAD+): XFHB_06145.

Fatty acid biosynthesis, initiation (module M00082, partly present):
1. Acetyl-CoA <=> Malonyl-CoA. ATP + Acetyl-CoA + HCO3- <=> ADP + Orthophosphate + Malonyl-CoA (R00742, EC 6.4.1.2). Catalysed by acetyl-CoA carboxylase, biotin carboxylase subunit: accC (XFHB_00200); acetyl-CoA carboxylase carboxyl transferase subunit alpha: XFHB_00825; acetyl-CoA carboxylase carboxyl transferase subunit beta: XFHB_04205.
2. Malonyl-CoA => Malonyl-[acyl-carrier protein]. Malonyl-CoA + Acyl-carrier protein <=> CoA + Malonyl-[acyl-carrier protein] (R01626, EC 2.3.1.39). Catalysed by [acyl-carrier-protein] S-malonyltransferase: fabD (XFHB_02725).
3. From the substrate of step 1: Acetyl-CoA => Acetyl-[acyl-carrier protein]. Reaction R01624. No gene is listed for this step.
4. Acetyl-[acyl-carrier protein] + Malonyl-[acyl-carrier protein] => Acetoacetyl-[acp]. Reaction R04355 (XFHB_07220, XFHB_07755, fabF), as in step 1 of module M00083.
- Alternative to steps 3-4: Acetyl-CoA + Malonyl-[acyl-carrier protein] => Acetoacetyl-[acp]. Acetyl-CoA + Malonyl-[acyl-carrier protein] <=> Acetoacetyl-[acp] + CoA + CO2 (R10707, EC 2.3.1.180). Catalysed by 3-oxoacyl-[acyl-carrier-protein] synthase III: XFHB_06230.

Further reactions:
- Hexadecanoic acid => Palmitoyl-CoA. ATP + Hexadecanoic acid + CoA <=> AMP + Palmitoyl-CoA + Diphosphate (R01280, EC 6.2.1.3). Catalysed by long-chain-fatty-acid---CoA ligase: XFHB_01185.
- Acyl-[acyl-carrier protein] + Malonyl-[acyl-carrier protein] => 3-Oxoacyl-[acyl-carrier protein]. Acyl-[acyl-carrier protein] + Malonyl-[acyl-carrier protein] <=> 3-Oxoacyl-[acyl-carrier protein] + CO2 + Acyl-carrier protein (R02768, EC 2.3.1.179, 2.3.1.41). Catalysed by 3-oxoacyl-[acyl-carrier-protein] synthase I: XFHB_07220, XFHB_07755; 3-oxoacyl-[acyl-carrier-protein] synthase II: fabF.
- 3-Oxoacyl-[acyl-carrier protein] <=> (3R)-3-Hydroxyacyl-[acyl-carrier protein]. (3R)-3-Hydroxyacyl-[acyl-carrier protein] + NADP+ <=> 3-Oxoacyl-[acyl-carrier protein] + NADPH + H+ (R02767, EC 1.1.1.100). Catalysed by 3-oxoacyl-[acyl-carrier protein] reductase: fabG.
- (3R)-3-Hydroxyacyl-[acyl-carrier protein] <=> trans-2,3-Dehydroacyl-[acyl-carrier protein]. (3R)-3-Hydroxyacyl-[acyl-carrier protein] <=> trans-2,3-Dehydroacyl-[acyl-carrier protein] + H2O (R10208, EC 4.2.1.59). Catalysed by 3-hydroxyacyl-[acyl-carrier protein] dehydratase / trans-2-decenoyl-[acyl-carrier protein] isomerase: fabA; 3-hydroxyacyl-[acyl-carrier-protein] dehydratase: fabZ.
- trans-2,3-Dehydroacyl-[acyl-carrier protein] <=> Acyl-[acyl-carrier protein]. Acyl-[acyl-carrier protein] + NAD+ <=> trans-2,3-Dehydroacyl-[acyl-carrier protein] + NADH + H+ (R01403, EC 1.3.1.9). Catalysed by enoyl-[acyl-carrier protein] reductase / trans-2-enoyl-CoA reductase (NAD+): XFHB_06145.
- Hexadecanoyl-[acp] + Malonyl-[acyl-carrier protein] => 3-Oxostearoyl-[acp]. Hexadecanoyl-[acp] + Malonyl-[acyl-carrier protein] <=> 3-Oxostearoyl-[acp] + Acyl-carrier protein + CO2 (R07762, EC 2.3.1.179, 2.3.1.41). Catalysed by 3-oxoacyl-[acyl-carrier-protein] synthase I: XFHB_07220, XFHB_07755; 3-oxoacyl-[acyl-carrier-protein] synthase II: fabF.
- 3-Oxostearoyl-[acp] <=> (3R)-3-Hydroxyoctadecanoyl-[acyl-carrier protein]. 3-Oxostearoyl-[acp] + NADPH + H+ <=> (3R)-3-Hydroxyoctadecanoyl-[acyl-carrier protein] + NADP+ (R07763, EC 1.1.1.100). Catalysed by 3-oxoacyl-[acyl-carrier protein] reductase: fabG.
- (3R)-3-Hydroxyoctadecanoyl-[acyl-carrier protein] <=> (2E)-Octadecenoyl-[acp]. (3R)-3-Hydroxyoctadecanoyl-[acyl-carrier protein] <=> (2E)-Octadecenoyl-[acp] + H2O (R07764, EC 2.3.1.-, 4.2.1.-). Catalysed by 3-hydroxyacyl-[acyl-carrier-protein] dehydratase: fabZ.
- trans-Dec-2-enoyl-[acp] <=> cis-Dec-3-enoyl-[acp] (R07639, EC 5.3.3.14). Catalysed by 3-hydroxyacyl-[acyl-carrier protein] dehydratase / trans-2-decenoyl-[acyl-carrier protein] isomerase: fabA.
- Long-chain fatty acid => Long-chain acyl-CoA. ATP + Long-chain fatty acid + CoA <=> AMP + Diphosphate + Long-chain acyl-CoA (R00390, EC 6.2.1.3). Catalysed by long-chain-fatty-acid---CoA ligase: XFHB_01185.

Modules complete in this genome:
- beta-Oxidation, acyl-CoA synthesis (M00086)
- Fatty acid biosynthesis, elongation (M00083)
